Terpenoid backbone biosynthesis in Ligilactobacillus murinus
Subsystem of Lactobacillus murinus strain UBA3408 (Tjmoutinho/Lactobacillus), a genome-scale metabolic model of Ligilactobacillus murinus. It holds 7 reactions and 7 genes.
The model file names no subsystems; reactions are grouped by the subsystem or pathway that their identifiers have in BiGG, VMH, KEGG or MetaCyc, so a group may be only a fragment of its pathway.

1. ATP:(R)-mevalonate 5-phosphotransferase (rxn01607_c), EC 2.7.1.36
   ATP + Mevalonic acid <-> ADP + H+ + 5-phosphomevalonate  (cytosol)
   Genes: 1622_._18_._peg_._897 or 1622_._18_._peg_._543

2. ATP:(R)-5-phosphomevalonate phosphotransferase (rxn02322_c), EC 2.7.4.2
   ATP + H+ + 5-phosphomevalonate <-> ADP + 5-diphosphomevalonate  (cytosol)
   Genes: 1622_._18_._peg_._899

3. ATP:(R)-5-diphosphomevalonate carboxy-lyase (adding ATP; isopentenyl-diphosphate-forming) (rxn00829_c), EC 4.1.1.33
   ATP + 5-diphosphomevalonate -> ADP + Phosphate + CO2 + Isopentenyldiphosphate  (cytosol)
   Genes: 1622_._18_._peg_._898

4. Isopentenyl-diphosphate delta3-delta2-isomerase (rxn00830_c), EC 5.3.3.2
   Isopentenyldiphosphate <-> DMAPP  (cytosol)
   Genes: 1622_._18_._peg_._900

5. Dimethylallyl-diphosphate:isopentenyl-diphosphate (rxn01213_c), EC 2.5.1.1
   Isopentenyldiphosphate + DMAPP <-> PPi + H+ + Geranyldiphosphate  (cytosol)
   Genes: 1622_._18_._peg_._1474

6. Geranyl-diphosphate:isopentenyl-diphosphate geranyltrans-transferase (rxn01466_c), EC 2.5.1.10
   Isopentenyldiphosphate + Geranyldiphosphate <-> PPi + H+ + Farnesyldiphosphate  (cytosol)
   Genes: 1622_._18_._peg_._1474 or 1622_._18_._peg_._1474

7. Undecaprenyl diphosphate synthase (rxn09345_c), EC 2.5.1.31
   8 Isopentenyldiphosphate + Farnesyldiphosphate <-> 8 PPi + 8 H+ + Bactoprenyl diphosphate  (cytosol)
   Genes: 1622_._18_._peg_._648